One subsystem of Path2Models BMID000000140609, a genome-scale metabolic model of Corynebacterium kroppenstedtii (strain DSM 44385 / CCUG 35717): 2 reactions and 4 genes.
The model assigns no subsystems; reactions are grouped by the KEGG pathway of their KEGG reaction, so a group may be only a fragment of its pathway. Arrows are two-way because the pipeline did not curate directions.

1. acetyl-CoA:acetoacetyl-CoA C-acetyltransferase (thioester-hydrolysing, carboxymethyl-forming), EC 2.3.3.10, 4.1.3.5
   H(+) + CoA + (3S)-3-hydroxy-3-methylglutaryl-CoA(5-) <=> acetoacetyl-CoA(4-) + H2O + acetyl-CoA(4-)  (intracellular)
   Genes: CKROP_RS00170 [ckrop_0032]

2. Acetyl-CoA:acetyl-CoA C-acetyltransferase, EC 2.3.1.16, 2.3.1.9
   CoA + acetoacetyl-CoA(4-) <=> 2 acetyl-CoA(4-)  (intracellular)
   Genes: CKROP_RS01260 [ckrop_0258] or CKROP_RS02345 [ckrop_0476] or CKROP_RS04020 [ckrop_0820]

Genes: CKROP_RS01260, CKROP_RS02345, CKROP_RS04020, CKROP_RS00170

Subsystem: Synthesis and degradation of ketone bodies